Cardiolipin Biosynthesis CL(22:5(7Z,10Z,13Z,16Z,19Z)/20:5(5Z,8Z,11Z,14Z,17Z)/20:2(11Z,14Z)/22:5(4Z,7Z,10Z,13Z,16Z)) (SMP0252560)

Organism: Homo sapiens
Category: Metabolite Pathway / Metabolic

Reactions among these elements
1. Dihydroxyacetone phosphate + NADH => Glycerol 3-phosphate + NAD; enzyme: Glycerol-3-phosphate dehydrogenase [NAD(+)], cytoplasmic (GPD1)
2. Clupanodonoyl-CoA + Glycerol 3-phosphate => Coenzyme A + LysoPA(22:5(7Z,10Z,13Z,16Z,19Z)/0:0); enzyme: Glycerol-3-phosphate acyltransferase (GPAM)

Proteins
Glycerol-3-phosphate dehydrogenase [NAD(+)], cytoplasmic (GPD1, P21695); 1-Acyl-sn-glycerol-3-phosphate acyltransferase epsilon (AGPAT5, Q9NUQ2); Phosphatidate cytidylyltransferase 2 (CDS2, O95674); CDP-diacylglycerol--glycerol-3-phosphate 3-phosphatidyltransferase, mitochondrial (PGS1, Q32NB8); Phosphatidylglycerophosphatase and protein-tyrosine phosphatase 1 (PTPMT1, Q8WUK0); Cardiolipin synthase (CRLS1, Q9UJA2); Glycerol-3-phosphate acyltransferase

Genes in the diagram
GPAM

Metabolites
Clupanodonoyl-CoA; Coenzyme A; Cytidine monophosphate; Cytidine triphosphate; Dihydroxyacetone phosphate; Eicosapentaenoyl-CoA; Glycerol 3-phosphate; Hydrogen Ion; LysoPA(22:5(7Z,10Z,13Z,16Z,19Z)/0:0); NAD; NADH; PA(22:5(7Z,10Z,13Z,16Z,19Z)/20:5(5Z,8Z,11Z,14Z,17Z)); PG(16:0/16:0); Phosphate; Pyrophosphate; Water

Description
Cardiolipin (CL) is an important component of the inner mitochondrial membrane where it constitutes about 20% of the total lipid composition. It is essential for the optimal function of numerous enzymes that are involved in mitochondrial energy metabolism (Wikipedia). Cardiolipin biosynthesis occurs mainly in the mitochondria, but there also exists an alternative synthesis route for CDP-diacylglycerol that takes place in the endoplasmic reticulum. This second route may supplement this pathway. All membrane-localized enzymes are coloured dark green in the image. First, dihydroxyacetone phosphate (or glycerone phosphate) from glycolysis is used by the cytosolic enzyme glycerol-3-phosphate dehydrogenase [NAD(+)] to synthesize sn-glycerol 3-phosphate. Second, the mitochondrial outer membrane enzyme glycerol-3-phosphate acyltransferase esterifies an acyl-group to the sn-1 position of sn-glycerol 3-phosphate to form 1-acyl-sn-glycerol 3-phosphate (lysophosphatidic acid or LPA). Third, the enzyme 1-acyl-sn-glycerol-3-phosphate acyltransferase converts LPA into phosphatidic acid (PA or 1,2-diacyl-sn-glycerol 3-phosphate) by esterifying an acyl-group to the sn-2 position of the glycerol backbone. PA is then transferred to the inner mitochondrial membrane to continue cardiolipin synthesis. Fourth, magnesium-dependent phosphatidate cytidylyltransferase catalyzes the conversion of PA into CDP-diacylglycerol. Fifth, CDP-diacylglycerol--glycerol-3-phosphate 3-phosphatidyltransferase synthesizes phosphatidylglycerophosphate (PGP). Sixth, phosphatidylglycerophosphatase and protein-tyrosine phosphatase dephosphorylates PGP to form phosphatidylglycerol (PG). Last, cardiolipin synthase catalyzes the synthesis of cardiolipin by transferring a phosphatidyl group from a second CDP-diacylglycerol to PG. It requires a divalent metal cation cofactor.

References
PMID 16678169, PMID 21173190, PMID 22409430, PMID 16460752, PMID 24549054, PMID 7772607, PMID 14702039, PMID 17974005